Biosynthesis of nucleotide sugars - Acinetobacter sp. LF10
KEGG pathway aclf01250
Organism: Acinetobacter sp. LF10 (Prokaryotes > Bacteria > other Gammaproteobacteria > Acinetobacter)
Genes are placed on KEGG's reference pathway by orthology. The organism may not use every step.
Only part of this genome's gene assignments is listed here.
Class: Pathway map

## UDP-GlcNAc biosynthesis, prokaryotes, Fru-6P => UDP-GlcNAc (module M00909, complete in this genome)
1) D-Fructose 6-phosphate => D-Glucosamine 6-phosphate. L-Glutamine + D-Fructose 6-phosphate <=> L-Glutamate + D-Glucosamine 6-phosphate (R00768, EC 2.6.1.16). Catalysed by glutamine---fructose-6-phosphate transaminase (isomerizing): glmS (ACN19N_00315).
2) D-Glucosamine 6-phosphate => alpha-D-Glucosamine 1-phosphate. Reaction R02060.
3) alpha-D-Glucosamine 1-phosphate => N-Acetyl-alpha-D-glucosamine 1-phosphate. Acetyl-CoA + alpha-D-Glucosamine 1-phosphate <=> CoA + N-Acetyl-alpha-D-glucosamine 1-phosphate (R05332, EC 2.3.1.157). Catalysed by bifunctional UDP-N-acetylglucosamine pyrophosphorylase / glucosamine-1-phosphate N-acetyltransferase: glmU (ACN19N_00320).
4) N-Acetyl-alpha-D-glucosamine 1-phosphate => UDP-N-acetyl-alpha-D-glucosamine. UTP + N-Acetyl-alpha-D-glucosamine 1-phosphate <=> Diphosphate + UDP-N-acetyl-alpha-D-glucosamine (R00416, EC 2.7.7.23). Catalysed by bifunctional UDP-N-acetylglucosamine pyrophosphorylase / glucosamine-1-phosphate N-acetyltransferase: glmU.

## Further reactions
UDP-N-acetyl-alpha-D-glucosamine => UDP-N-acetyl-3-(1-carboxyvinyl)-D-glucosamine. Phosphoenolpyruvate + UDP-N-acetyl-alpha-D-glucosamine <=> UDP-N-acetyl-3-(1-carboxyvinyl)-D-glucosamine + Orthophosphate (R00660, EC 2.5.1.7). Catalysed by UDP-N-acetylglucosamine 1-carboxyvinyltransferase: murA (ACN19N_02910).
3-Deoxy-D-manno-octulosonate => CMP-3-deoxy-D-manno-octulosonate. CTP + 3-Deoxy-D-manno-octulosonate <=> Diphosphate + CMP-3-deoxy-D-manno-octulosonate (R03351, EC 2.7.7.38). Catalysed by 3-deoxy-manno-octulosonate cytidylyltransferase (CMP-KDO synthetase): kdsB (ACN19N_07445).
D-Glucose 1-phosphate => UDP-glucose. UTP + D-Glucose 1-phosphate <=> Diphosphate + UDP-glucose (R00289, EC 2.7.7.9). Catalysed by UTP--glucose-1-phosphate uridylyltransferase: galU (ACN19N_15215).
UDP-glucose <=> UDP-alpha-D-galactose (R00291, EC 5.1.3.2). Catalysed by UDP-glucose 4-epimerase: galE (ACN19N_08550), galE (ACN19N_15200).

## Modules complete in this genome
CMP-KDO biosynthesis, ribulose-5P => CMP-KDO (M00063)
UDP-GlcNAc biosynthesis, prokaryotes, Fru-6P => UDP-GlcNAc (M00909)
